# Metabolic pathways - Gloeomargaritales cyanobacterium VI4D9 (part 2 of 5)
KEGG pathway gcy01100
Organism: Gloeomargaritales cyanobacterium VI4D9 (Prokaryotes > Bacteria > Cyanobacteriota > unclassified Gloeomargaritales)
The steps and any description are KEGG's general ones. This genome's genes are matched to them by orthology.
Only part of this genome's gene assignments is listed here.

Ornithine biosynthesis, glutamate => ornithine (module M00028, complete in this genome):
(3) N-Acetyl-L-glutamate 5-phosphate <=> N-Acetyl-L-glutamate 5-semialdehyde. N-Acetyl-L-glutamate 5-semialdehyde + Orthophosphate + NADP+ <=> N-Acetyl-L-glutamate 5-phosphate + NADPH + H+ (R03443, EC 1.2.1.38). Catalysed by N-acetyl-gamma-glutamyl-phosphate reductase: argC (LQF76_06645).
(4) N-Acetyl-L-glutamate 5-semialdehyde <=> N-Acetylornithine. N-Acetylornithine + 2-Oxoglutarate <=> N-Acetyl-L-glutamate 5-semialdehyde + L-Glutamate (R02283, EC 2.6.1.11). Catalysed by acetylornithine/N-succinyldiaminopimelate aminotransferase: LQF76_01075.
(5) N-Acetylornithine <=> L-Ornithine. N-Acetylornithine + L-Glutamate <=> L-Ornithine + N-Acetyl-L-glutamate (R02282, EC 2.3.1.35). Catalysed by glutamate N-acetyltransferase / amino-acid N-acetyltransferase: argJ.

Guanine ribonucleotide biosynthesis, IMP => GDP,GTP (module M00050, complete in this genome):
(1) IMP <=> Xanthosine 5'-phosphate. IMP + NAD+ + H2O <=> Xanthosine 5'-phosphate + NADH + H+ (R01130, EC 1.1.1.205). Catalysed by IMP dehydrogenase: LQF76_09190.
(2) Xanthosine 5'-phosphate <=> GMP. ATP + Xanthosine 5'-phosphate + Ammonia <=> AMP + Diphosphate + GMP (R01230, EC 6.3.5.2). Catalysed by GMP synthase (glutamine-hydrolysing): guaA (LQF76_01925). Alternatively: ATP + Xanthosine 5'-phosphate + L-Glutamine + H2O <=> AMP + Diphosphate + GMP + L-Glutamate (R01231, EC 6.3.5.2). Catalysed by GMP synthase (glutamine-hydrolysing): guaA.
(3) GMP <=> GDP. ATP + GMP <=> ADP + GDP (R00332, EC 2.7.4.8). Catalysed by guanylate kinase: gmk (LQF76_02705).
(4) GDP <=> GTP. ATP + GDP <=> ADP + GTP (R00330, EC 2.7.4.6). Catalysed by nucleoside-diphosphate kinase: ndk (LQF76_11995).

Pyrimidine ribonucleotide biosynthesis, UMP => UDP/UTP,CDP/CTP (module M00052, complete in this genome):
(1) UMP <=> UDP. ATP + UMP <=> ADP + UDP (R00158, EC 2.7.4.22). Catalysed by uridylate kinase: pyrH (LQF76_09745).
(2) UDP <=> UTP. ATP + UDP <=> ADP + UTP (R00156, EC 2.7.4.6). Catalysed by nucleoside-diphosphate kinase: ndk.
(3) UTP <=> CTP. ATP + UTP + Ammonia <=> ADP + Orthophosphate + CTP (R00571, EC 6.3.4.2). Catalysed by CTP synthase: LQF76_06915. Alternatively: ATP + UTP + L-Glutamine + H2O <=> ADP + Orthophosphate + CTP + L-Glutamate (R00573, EC 6.3.4.2). Catalysed by CTP synthase: LQF76_06915.
(4) CTP <=> CDP. ATP + CDP <=> ADP + CTP (R00570, EC 2.7.4.6). Catalysed by nucleoside-diphosphate kinase: ndk.

NAD biosynthesis, aspartate => quinolinate => NAD (module M00115, complete in this genome):
(1) L-Aspartate <=> Iminoaspartate. L-Aspartate + Oxygen <=> Iminoaspartate + Hydrogen peroxide (R00481, EC 1.4.3.16). Catalysed by L-aspartate oxidase: nadB (LQF76_07830).
(2) Iminoaspartate <=> Quinolinate. Quinolinate + 2 H2O + Orthophosphate <=> Iminoaspartate + Glycerone phosphate (R04292, EC 2.5.1.72). Catalysed by quinolinate synthase: nadA (LQF76_00330).
(3) Quinolinate <=> Nicotinate D-ribonucleotide. Nicotinate D-ribonucleotide + Diphosphate + CO2 <=> Quinolinate + 5-Phospho-alpha-D-ribose 1-diphosphate (R03348, EC 2.4.2.19). Catalysed by nicotinate-nucleotide pyrophosphorylase (carboxylating): nadC (LQF76_03055).
(4) Nicotinate D-ribonucleotide <=> Deamino-NAD+. ATP + Nicotinate D-ribonucleotide <=> Diphosphate + Deamino-NAD+ (R03005, EC 2.7.7.18). Catalysed by nicotinate-nucleotide adenylyltransferase: LQF76_05790.
(5) Deamino-NAD+ <=> NAD+. ATP + Deamino-NAD+ + L-Glutamine + H2O <=> AMP + Diphosphate + NAD+ + L-Glutamate (R00257, EC 6.3.5.1). Catalysed by NAD+ synthase (glutamine-hydrolysing): LQF76_05780.

Coenzyme A biosynthesis, pantothenate => CoA (module M00120, complete in this genome):
(1) Pantothenate <=> D-4'-Phosphopantothenate. ATP + Pantothenate <=> ADP + D-4'-Phosphopantothenate (R03018, EC 2.7.1.33). Catalysed by type III pantothenate kinase: LQF76_12475.
(2) D-4'-Phosphopantothenate <=> (R)-4'-Phosphopantothenoyl-L-cysteine. CTP + D-4'-Phosphopantothenate + L-Cysteine <=> CMP + Diphosphate + (R)-4'-Phosphopantothenoyl-L-cysteine (R04231, EC 6.3.2.5). Catalysed by phosphopantothenoylcysteine decarboxylase / phosphopantothenate---cysteine ligase: coaBC (LQF76_12275).
(3) (R)-4'-Phosphopantothenoyl-L-cysteine <=> Pantetheine 4'-phosphate. (R)-4'-Phosphopantothenoyl-L-cysteine <=> Pantetheine 4'-phosphate + CO2 (R03269, EC 4.1.1.36). Catalysed by phosphopantothenoylcysteine decarboxylase / phosphopantothenate---cysteine ligase: coaBC.
(4) Pantetheine 4'-phosphate <=> Dephospho-CoA. ATP + Pantetheine 4'-phosphate <=> Diphosphate + Dephospho-CoA (R03035, EC 2.7.7.3). Catalysed by pantetheine-phosphate adenylyltransferase: coaD (LQF76_03895).
(5) Dephospho-CoA <=> CoA. ATP + Dephospho-CoA <=> ADP + CoA (R00130, EC 2.7.1.24). Catalysed by dephospho-CoA kinase: coaE (LQF76_13080).

Biotin biosynthesis, BioU pathway, pimeloyl-ACP/CoA => biotin (module M00950, complete in this genome):
(1) Pimeloyl-[acyl-carrier protein] <=> 8-Amino-7-oxononanoate. Pimeloyl-[acyl-carrier protein] + L-Alanine <=> 8-Amino-7-oxononanoate + Acyl-carrier protein + CO2 (R10124, EC 2.3.1.47). Catalysed by 8-amino-7-oxononanoate synthase: LQF76_13150.
(2) New starting compound: Pimeloyl-CoA <=> 8-Amino-7-oxononanoate. Pimeloyl-CoA + L-Alanine <=> 8-Amino-7-oxononanoate + CoA + CO2 (R03210, EC 2.3.1.47). Catalysed by 8-amino-7-oxononanoate synthase: LQF76_13150.
(3) 8-Amino-7-oxononanoate <=> 8-Amino-7-(carboxyamino)nonanoate. 8-Amino-7-oxononanoate + Protein lysine + CO2 <=> 8-Amino-7-(carboxyamino)nonanoate + [Protein]-(S)-2-amino-6-oxohexanoate (R12935, EC 2.6.1.121). Catalysed by 8-amino-7-oxononanoate carboxylating dehydrogenase: LQF76_09660.
(4) 8-Amino-7-(carboxyamino)nonanoate <=> Dethiobiotin. 8-Amino-7-(carboxyamino)nonanoate + ATP <=> Dethiobiotin + ADP + Orthophosphate (R12934, EC 6.3.3.3). Catalysed by dethiobiotin synthetase: bioD (LQF76_12710).
(5) Dethiobiotin <=> Biotin. Dethiobiotin + Sulfur donor + 2 S-Adenosyl-L-methionine + 2 e- + 2 H+ <=> Biotin + 2 L-Methionine + 2 5'-Deoxyadenosine (R01078, EC 2.8.1.6). Catalysed by biotin synthase: bioB (LQF76_08225), hydE (LQF76_13235).

Adenine ribonucleotide biosynthesis, IMP => ADP,ATP (module M00049, complete in this genome):
(1) IMP <=> N6-(1,2-Dicarboxyethyl)-AMP. GTP + IMP + L-Aspartate <=> GDP + Orthophosphate + N6-(1,2-Dicarboxyethyl)-AMP (R01135, EC 6.3.4.4). Catalysed by adenylosuccinate synthase: LQF76_08150.
(2) N6-(1,2-Dicarboxyethyl)-AMP <=> AMP. N6-(1,2-Dicarboxyethyl)-AMP <=> Fumarate + AMP (R01083, EC 4.3.2.2). Catalysed by adenylosuccinate lyase: purB.
(3) AMP <=> ADP. ATP + AMP <=> 2 ADP (R00127, EC 2.7.4.3). Catalysed by adenylate kinase: LQF76_03030.
(4) ADP <=> ATP. ATP + NDP <=> ADP + Nucleoside triphosphate (R00331, EC 2.7.4.6). Catalysed by nucleoside-diphosphate kinase: ndk.

UDP-Glc biosynthesis, Glc => UDP-Glc (module M00549, complete in this genome):
(1) alpha-D-Glucose <=> alpha-D-Glucose 6-phosphate. ATP + alpha-D-Glucose <=> ADP + alpha-D-Glucose 6-phosphate (R01786, EC 2.7.1.2). Catalysed by glucokinase: LQF76_01700; glucokinase: LQF76_09610. Alternatively: Polyphosphate + alpha-D-Glucose <=> Polyphosphate + alpha-D-Glucose 6-phosphate (R02189, EC 2.7.1.63). Catalysed by polyphosphate glucokinase: LQF76_06005.
(2) alpha-D-Glucose 6-phosphate <=> D-Glucose 1-phosphate. D-Glucose 1-phosphate <=> alpha-D-Glucose 6-phosphate (R00959, EC 5.4.2.2). Catalysed by phosphoglucomutase: LQF76_07980.
(3) D-Glucose 1-phosphate <=> UDP-glucose. UTP + D-Glucose 1-phosphate <=> Diphosphate + UDP-glucose (R00289, EC 2.7.7.9). Catalysed by UTP---glucose-1-phosphate uridylyltransferase: LQF76_09560.

Glycine cleavage system (module M00621, complete in this genome):
(1) Glycine + Lipoylprotein <=> [Protein]-S8-aminomethyldihydrolipoyllysine + CO2 (R03425, EC 1.4.4.2). Catalysed by glycine cleavage system P protein (glycine dehydrogenase): gcvP (LQF76_05750).
(2) [Protein]-S8-aminomethyldihydrolipoyllysine + Tetrahydrofolate <=> Dihydrolipoylprotein + 5,10-Methylenetetrahydrofolate + Ammonia (R04125, EC 2.1.2.10). Catalysed by glycine cleavage system T protein (aminomethyltransferase): gcvT (LQF76_04550).
(3) Dihydrolipoylprotein <=> Lipoylprotein. Dihydrolipoylprotein + NAD+ <=> Lipoylprotein + NADH + H+ (R03815, EC 1.8.1.4). Catalysed by dihydrolipoyl dehydrogenase: lpdA (LQF76_03395).
(4) From the substrate of step 2: Glycine + Tetrahydrofolate <=> Ammonia + 5,10-Methylenetetrahydrofolate. Glycine + Tetrahydrofolate + NAD+ <=> 5,10-Methylenetetrahydrofolate + Ammonia + CO2 + NADH + H+ (R01221, EC 1.4.1.27). Catalysed by glycine cleavage system P protein (glycine dehydrogenase): gcvP; dihydrolipoyl dehydrogenase: lpdA; glycine cleavage system T protein (aminomethyltransferase): gcvT; glycine cleavage system H protein: gcvH (LQF76_04555).

Leucine biosynthesis, 2-oxoisovalerate => 2-oxoisocaproate (module M00432, complete in this genome):
(1) 3-Methyl-2-oxobutanoic acid + Acetyl-CoA <=> alpha-Isopropylmalate. alpha-Isopropylmalate + CoA <=> Acetyl-CoA + 3-Methyl-2-oxobutanoic acid + H2O (R01213, EC 2.3.3.13). Catalysed by 2-isopropylmalate synthase: LQF76_01405, cimA (LQF76_13615).
(2) alpha-Isopropylmalate => (2R,3S)-3-Isopropylmalate. alpha-Isopropylmalate <=> 2-Isopropylmaleate + H2O (R03968, EC 4.2.1.33). Catalysed by 3-isopropylmalate/(R)-2-methylmalate dehydratase large subunit: leuC (LQF76_10330); 3-isopropylmalate/(R)-2-methylmalate dehydratase small subunit: leuD (LQF76_00580). Then: (2R,3S)-3-Isopropylmalate <=> 2-Isopropylmaleate + H2O (R04001, EC 4.2.1.33). Catalysed by 3-isopropylmalate/(R)-2-methylmalate dehydratase large subunit: leuC; 3-isopropylmalate/(R)-2-methylmalate dehydratase small subunit: leuD.
(3) (2R,3S)-3-Isopropylmalate <=> 4-Methyl-2-oxopentanoate. (2R,3S)-3-Isopropylmalate + NAD+ <=> (2S)-2-Isopropyl-3-oxosuccinate + NADH + H+ (R04426, EC 1.1.1.85). Catalysed by 3-isopropylmalate dehydrogenase: leuB (LQF76_03415). Then: 4-Methyl-2-oxopentanoate + CO2 <=> (2S)-2-Isopropyl-3-oxosuccinate (R01652). Non-enzymatic.

Glycogen biosynthesis, glucose-1P => glycogen/starch (module M00854, complete in this genome):
(1) D-Glucose 1-phosphate <=> UDP-glucose. Reaction R00289 (LQF76_09560), as in step 3 of module M00549.
(2) UDP-glucose <=> Amylose. Reaction R00292.
(3) From the substrate of step 1: D-Glucose 1-phosphate <=> ADP-glucose. ATP + D-Glucose 1-phosphate <=> Diphosphate + ADP-glucose (R00948, EC 2.7.7.27). Catalysed by glucose-1-phosphate adenylyltransferase: LQF76_14920.
(4) ADP-glucose <=> Amylose. ADP-glucose + Amylose <=> ADP + Amylose (R02421, EC 2.4.1.21). Catalysed by starch synthase: glgA (LQF76_10080).
(5) Amylose <=> Starch (R02110, EC 2.4.1.18). Catalysed by 1,4-alpha-glucan branching enzyme: glgB (LQF76_09585); 1,4-alpha-glucan branching enzyme: LQF76_13055.

Lipoic acid biosynthesis, plants and bacteria, octanoyl-ACP => dihydrolipoyl-E2/H (module M00881, complete in this genome):
(1) Octanoyl-[acp] <=> [Lipoyl-carrier protein E2]-N6-octanoyl-L-lysine. Octanoyl-[acp] + Lipoyl-carrier protein E2 <=> [Lipoyl-carrier protein E2]-N6-octanoyl-L-lysine + Acyl-carrier protein (R12427, EC 2.3.1.181). Catalysed by lipoyl(octanoyl) transferase: lipB (LQF76_00420).
(2) [Lipoyl-carrier protein E2]-N6-octanoyl-L-lysine <=> Enzyme N6-(dihydrolipoyl)lysine. [Lipoyl-carrier protein E2]-N6-octanoyl-L-lysine + [Fe-S] cluster scaffold protein carrying a [4Fe-4S]2+ cluster + 2 S-Adenosyl-L-methionine + 2 Reduced [2Fe-2S] ferredoxin + 8 H+ <=> Enzyme N6-(dihydrolipoyl)lysine + [Fe-S] cluster scaffold protein + 2 Hydrogen sulfide + 4 Fe2+ + 2 L-Methionine + 2 5'-Deoxyadenosine + 2 Oxidized [2Fe-2S] ferredoxin (R12423, EC 2.8.1.8). Catalysed by lipoyl synthase: lipA (LQF76_03575).
(3) From the substrate of step 1: Octanoyl-[acp] <=> [Glycine cleavage system H]-N6-octanoyl-L-lysine. Octanoyl-[acp] + Glycine cleavage system H <=> [Glycine cleavage system H]-N6-octanoyl-L-lysine + Acyl-carrier protein (R12428, EC 2.3.1.181). Catalysed by lipoyl(octanoyl) transferase: lipB.
(4) [Glycine cleavage system H]-N6-octanoyl-L-lysine <=> Dihydrolipoylprotein. [Glycine cleavage system H]-N6-octanoyl-L-lysine + [Fe-S] cluster scaffold protein carrying a [4Fe-4S]2+ cluster + 2 S-Adenosyl-L-methionine + 2 Reduced [2Fe-2S] ferredoxin + 8 H+ <=> Dihydrolipoylprotein + [Fe-S] cluster scaffold protein + 2 Hydrogen sulfide + 4 Fe2+ + 2 L-Methionine + 2 5'-Deoxyadenosine + 2 Oxidized [2Fe-2S] ferredoxin (R12424, EC 2.8.1.8). Catalysed by lipoyl synthase: lipA.

Proline biosynthesis, glutamate => proline (module M00015, complete in this genome):
(1) L-Glutamate <=> L-Glutamyl 5-phosphate. ATP + L-Glutamate <=> ADP + L-Glutamyl 5-phosphate (R00239, EC 2.7.2.11). Catalysed by glutamate 5-kinase: proB (LQF76_13305).
(2) L-Glutamyl 5-phosphate <=> L-Glutamate 5-semialdehyde. L-Glutamate 5-semialdehyde + Orthophosphate + NADP+ <=> L-Glutamyl 5-phosphate + NADPH + H+ (R03313, EC 1.2.1.41). Catalysed by glutamate-5-semialdehyde dehydrogenase: LQF76_00020.
(3) L-Glutamate 5-semialdehyde <=> (S)-1-Pyrroline-5-carboxylate. L-Glutamate 5-semialdehyde <=> (S)-1-Pyrroline-5-carboxylate + H2O (R03314). Non-enzymatic.
(4) (S)-1-Pyrroline-5-carboxylate <=> L-Proline. L-Proline + NADP+ <=> (S)-1-Pyrroline-5-carboxylate + NADPH + H+ (R01251, EC 1.5.1.2). Catalysed by pyrroline-5-carboxylate reductase: proC (LQF76_14355).

GDP-Man biosynthesis, Fru-6P => GDP-Man (module M01000, complete in this genome):
(1) D-Fructose 6-phosphate <=> D-Mannose 6-phosphate. D-Mannose 6-phosphate <=> D-Fructose 6-phosphate (R00772, EC 5.3.1.8). Catalysed by mannose-6-phosphate isomerase: LQF76_00625.
(2) D-Mannose 6-phosphate <=> D-Mannose 1-phosphate (R01818, EC 5.4.2.8). Catalysed by phosphomannomutase: LQF76_12155; mannose-1-phosphate guanylyltransferase / phosphomannomutase: LQF76_09725.
(3) D-Mannose 1-phosphate <=> GDP-mannose. GTP + D-Mannose 1-phosphate <=> Diphosphate + GDP-mannose (R00885, EC 2.7.7.13). Catalysed by mannose-1-phosphate guanylyltransferase: LQF76_04195; mannose-1-phosphate guanylyltransferase / phosphomannomutase: LQF76_09725.

Cysteine biosynthesis, serine => cysteine (module M00021, complete in this genome):
(1) L-Serine <=> O-Acetyl-L-serine. L-Serine + Acetyl-CoA <=> O-Acetyl-L-serine + CoA (R00586, EC 2.3.1.30). Catalysed by serine O-acetyltransferase: cysE (LQF76_02560).
(2) O-Acetyl-L-serine + Hydrogen sulfide <=> L-Cysteine. O-Acetyl-L-serine + Hydrogen sulfide <=> L-Cysteine + Acetate (R00897, EC 2.5.1.47). Catalysed by cysteine synthase: cysK (LQF76_13500), LQF76_14890.

Assimilatory nitrate reduction, nitrate => ammonia (module M00531, complete in this genome):
(1) Nitrate <=> Nitrite. Nitrite + H2O + 2 Oxidized ferredoxin <=> Nitrate + 2 Reduced ferredoxin (R00791, EC 1.7.7.2). Catalysed by ferredoxin-nitrate reductase: LQF76_08660.
(2) Nitrite <=> Ammonia. Ammonia + 2 H2O + 6 Oxidized ferredoxin <=> Nitrite + 6 Reduced ferredoxin + 6 H+ (R00790, EC 1.7.7.1). Catalysed by ferredoxin-nitrite reductase: LQF76_08665.

Proline degradation, proline => glutamate (module M00970, complete in this genome):
(1) L-Proline <=> (S)-1-Pyrroline-5-carboxylate. L-Proline + Quinone <=> (S)-1-Pyrroline-5-carboxylate + Hydroquinone (R01253, EC 1.5.5.2). Catalysed by RHH-type transcriptional regulator, proline utilization regulon repressor / proline dehydrogenase / delta 1-pyrroline-5-carboxylate dehydrogenase: pruA (LQF76_06020).
(2) (S)-1-Pyrroline-5-carboxylate <=> L-Glutamate 5-semialdehyde. L-Glutamate 5-semialdehyde <=> (S)-1-Pyrroline-5-carboxylate + H2O (R03314). Non-enzymatic.
(3) L-Glutamate 5-semialdehyde <=> L-Glutamate. L-Glutamate 5-semialdehyde + NADP+ + H2O <=> L-Glutamate + NADPH + H+ (R13148, EC 1.2.1.88). Catalysed by RHH-type transcriptional regulator, proline utilization regulon repressor / proline dehydrogenase / delta 1-pyrroline-5-carboxylate dehydrogenase: pruA.

GDP-L-Fuc biosynthesis, GDP-Man => GDP-L-Fuc (module M01016, complete in this genome):
(1) GDP-mannose <=> GDP-4-dehydro-6-deoxy-D-mannose. GDP-mannose <=> GDP-4-dehydro-6-deoxy-D-mannose + H2O (R00888, EC 4.2.1.47). Catalysed by GDPmannose 4,6-dehydratase: gmd (LQF76_09995).
(2) GDP-4-dehydro-6-deoxy-D-mannose <=> GDP-L-fucose. GDP-L-fucose + NADP+ <=> GDP-4-dehydro-6-deoxy-D-mannose + NADPH + H+ (R05692, EC 1.1.1.271). Catalysed by GDP-L-fucose synthase: LQF76_02475.

UDP-GlcA/GalA biosynthesis, UDP-Glc => UDP-GlcA => UDP-GalA (module M00999, complete in this genome):
(1) UDP-glucose <=> UDP-glucuronate. UDP-glucose + H2O + 2 NAD+ <=> UDP-glucuronate + 2 NADH + 2 H+ (R00286, EC 1.1.1.22). Catalysed by UDPglucose 6-dehydrogenase: LQF76_07565.
(2) UDP-glucuronate <=> UDP-D-galacturonate (R01385, EC 5.1.3.6). Catalysed by UDP-glucuronate 4-epimerase: LQF76_11600.

Cobalamin biosynthesis, anaerobic, uroporphyrinogen III => sirohydrochlorin => cobyrinate a,c-diamide (module M00924, partly present):
(1) Uroporphyrinogen III <=> Precorrin 2. 2 S-Adenosyl-L-methionine + Uroporphyrinogen III <=> 2 S-Adenosyl-L-homocysteine + Precorrin 2 (R03194, EC 2.1.1.107). Catalysed by uroporphyrin-III C-methyltransferase: cobA (LQF76_13140); uroporphyrinogen III methyltransferase / synthase: cobA.
(2) Precorrin 2 <=> Sirohydrochlorin. Reaction R03947.
(3) Sirohydrochlorin <=> Cobalt-sirohydrochlorin. Sirohydrochlorin + Cobalt ion <=> Cobalt-sirohydrochlorin + 2 H+ (R05807, EC 4.99.1.3). Catalysed by sirohydrochlorin cobaltochelatase: LQF76_03690.
(4) Cobalt-sirohydrochlorin <=> Cobalt-factor III. Cobalt-sirohydrochlorin + S-Adenosyl-L-methionine <=> Cobalt-factor III + S-Adenosyl-L-homocysteine (R05808, EC 2.1.1.151). Catalysed by precorrin-2/cobalt-factor-2 C20-methyltransferase: LQF76_00185.
(5) Cobalt-factor III <=> Cobalt-precorrin 4. S-Adenosyl-L-methionine + Cobalt-factor III + Reduced acceptor <=> S-Adenosyl-L-homocysteine + Cobalt-precorrin 4 + Acceptor (R11580, EC 2.1.1.272). Catalysed by cobalt-precorrin 5A hydrolase / cobalt-factor III methyltransferase / precorrin-3B C17-methyltransferase: cobJ (LQF76_08845).
(6) Cobalt-precorrin 4 <=> Cobalt-precorrin 5A. Cobalt-precorrin 4 + S-Adenosyl-L-methionine <=> Cobalt-precorrin 5A + S-Adenosyl-L-homocysteine (R05810, EC 2.1.1.271). Catalysed by precorrin-4/cobalt-precorrin-4 C11-methyltransferase: cobM (LQF76_09895).
(7) Cobalt-precorrin 5A <=> Cobalt-precorrin 5B. Cobalt-precorrin 5A + H2O <=> Cobalt-precorrin 5B + Acetaldehyde (R07772, EC 3.7.1.12). Catalysed by cobalt-precorrin 5A hydrolase / cobalt-factor III methyltransferase / precorrin-3B C17-methyltransferase: cobJ.
(8) Cobalt-precorrin 5B <=> Cobalt-precorrin 6. Cobalt-precorrin 5B + S-Adenosyl-L-methionine <=> Cobalt-precorrin 6 + S-Adenosyl-L-homocysteine (R07773, EC 2.1.1.195). Catalysed by cobalt-precorrin-5B (C1)-methyltransferase: cbiD (LQF76_13155).
(9) Cobalt-precorrin 6 <=> Cobalt-dihydro-precorrin 6. Cobalt-precorrin 6 + NADH + H+ <=> Cobalt-dihydro-precorrin 6 + NAD+ (R05812, EC 1.3.1.106). Catalysed by precorrin-6A/cobalt-precorrin-6A reductase: cobK (LQF76_01850).
(10) Cobalt-dihydro-precorrin 6 <=> Cobalt-precorrin 7. Cobalt-dihydro-precorrin 6 + S-Adenosyl-L-methionine <=> Cobalt-precorrin 7 + S-Adenosyl-L-homocysteine + CO2 (R07774, EC 2.1.1.196). Catalysed by precorrin-6B C5,15-methyltransferase / cobalt-precorrin-6B C5,C15-methyltransferase: cbiE (LQF76_07410); cobalt-precorrin-6B (C15)-methyltransferase: cbiT (LQF76_13340).
(11) Cobalt-precorrin 7 <=> Cobalt-precorrin 8. Cobalt-precorrin 7 + S-Adenosyl-L-methionine <=> Cobalt-precorrin 8 + S-Adenosyl-L-homocysteine (R07775, EC 2.1.1.289). Catalysed by precorrin-6B C5,15-methyltransferase / cobalt-precorrin-6B C5,C15-methyltransferase: cbiE.
(12) Cobalt-precorrin 8 <=> Cobyrinate (R05814, EC 5.4.99.60). Catalysed by precorrin-8X/cobalt-precorrin-8 methylmutase: LQF76_13570.
(13) Cobyrinate <=> Cob(II)yrinate a,c diamide. Cobyrinate + 2 L-Glutamine + 2 ATP + 2 H2O <=> Cob(II)yrinate a,c diamide + 2 L-Glutamate + 2 ADP + 2 Orthophosphate (R05815, EC 6.3.5.11). Catalysed by cobyrinic acid a,c-diamide synthase: LQF76_08550.

Citrate cycle (TCA cycle, Krebs cycle) (module M00009, partly present):
(1) Acetyl-CoA + Oxaloacetate <=> Citrate. Reaction R00351 (LQF76_12140), as in step 1 of module M00010.
(2) Citrate <=> Isocitrate. Reaction R01325 (acnB), as in step 2 of module M00010. Then: Reaction R01900 (acnB), as in step 2 of module M00010. Alternatively: Reaction R01324 (acnB), as in step 2 of module M00010.
(3) Isocitrate <=> 2-Oxoglutarate. Reaction R01899 (LQF76_02150), as in step 3 of module M00010. Then: Reaction R00268 (LQF76_02150), as in step 3 of module M00010. Alternatively: Reaction R00267 (LQF76_02150), as in step 3 of module M00010.
(4) 2-Oxoglutarate + Enzyme N6-(lipoyl)lysine => [Dihydrolipoyllysine-residue succinyltransferase] S-succinyldihydrolipoyllysine. Reaction R00621 then R03316 or R01700.
(5) [Dihydrolipoyllysine-residue succinyltransferase] S-succinyldihydrolipoyllysine => Succinyl-CoA + Enzyme N6-(dihydrolipoyl)lysine. Reaction R02570.
(6) Enzyme N6-(dihydrolipoyl)lysine <=> Enzyme N6-(lipoyl)lysine. Enzyme N6-(dihydrolipoyl)lysine + NAD+ <=> Enzyme N6-(lipoyl)lysine + NADH + H+ (R07618, EC 1.8.1.4). Catalysed by dihydrolipoyl dehydrogenase: lpdA.
(7) Succinyl-CoA <=> Succinate. Reaction R00405 or R00432 or R00727 or R10343.
(8) Succinate <=> Fumarate. Quinone + Succinate <=> Hydroquinone + Fumarate (R02164, EC 1.3.5.1). Catalysed by succinate dehydrogenase flavoprotein subunit: LQF76_03410; succinate dehydrogenase iron-sulfur subunit: LQF76_08310; succinate dehydrogenase cytochrome b subunit: LQF76_03405.
(9) Fumarate <=> (S)-Malate. (S)-Malate <=> Fumarate + H2O (R01082, EC 4.2.1.2). Catalysed by fumarate hydratase, class II: fumC (LQF76_02195).
(10) (S)-Malate <=> Oxaloacetate. Reaction R00342 or R00361.

Valine/isoleucine biosynthesis, pyruvate => valine / 2-oxobutanoate => isoleucine (module M00019, partly present):
(1) Pyruvate <=> (S)-2-Acetolactate. (S)-2-Acetolactate + CO2 <=> 2 Pyruvate (R00226, EC 2.2.1.6). Catalysed by acetolactate synthase I/II/III large subunit: ilvB (LQF76_02765), LQF76_06910; acetolactate synthase I/III small subunit: ilvN (LQF76_12230).
(2) (S)-2-Acetolactate <=> 3-Hydroxy-3-methyl-2-oxobutanoic acid (R05071, EC 1.1.1.86). Catalysed by ketol-acid reductoisomerase: ilvC (LQF76_04255).
(3) 3-Hydroxy-3-methyl-2-oxobutanoic acid => (R)-2,3-Dihydroxy-3-methylbutanoate. (R)-2,3-Dihydroxy-3-methylbutanoate + NADP+ <=> 3-Hydroxy-3-methyl-2-oxobutanoic acid + NADPH + H+ (R04440, EC 1.1.1.86). Catalysed by ketol-acid reductoisomerase: ilvC.
Alternative to steps 2-3: (S)-2-Acetolactate => (R)-2,3-Dihydroxy-3-methylbutanoate. (R)-2,3-Dihydroxy-3-methylbutanoate + NADP+ <=> (S)-2-Acetolactate + NADPH + H+ (R04439, EC 1.1.1.86). Catalysed by ketol-acid reductoisomerase: ilvC.
(4) (R)-2,3-Dihydroxy-3-methylbutanoate <=> 3-Methyl-2-oxobutanoic acid. (R)-2,3-Dihydroxy-3-methylbutanoate <=> 3-Methyl-2-oxobutanoic acid + H2O (R04441, EC 4.2.1.9). Catalysed by dihydroxy-acid dehydratase: ilvD (LQF76_07405).
(5) 3-Methyl-2-oxobutanoic acid <=> L-Valine. Reaction R01214.
(6) New starting compound: 2-Oxobutanoate <=> (S)-2-Aceto-2-hydroxybutanoate. Pyruvate + 2-Oxobutanoate <=> (S)-2-Aceto-2-hydroxybutanoate + CO2 (R08648, EC 2.2.1.6). Catalysed by acetolactate synthase I/II/III large subunit: ilvB, LQF76_06910; acetolactate synthase I/III small subunit: ilvN.
(7) (S)-2-Aceto-2-hydroxybutanoate <=> (R)-3-Hydroxy-3-methyl-2-oxopentanoate (R05069, EC 1.1.1.86). Catalysed by ketol-acid reductoisomerase: ilvC.
(8) (R)-3-Hydroxy-3-methyl-2-oxopentanoate => (R)-2,3-Dihydroxy-3-methylpentanoate. (R)-2,3-Dihydroxy-3-methylpentanoate + NADP+ <=> (R)-3-Hydroxy-3-methyl-2-oxopentanoate + NADPH + H+ (R05068, EC 1.1.1.86). Catalysed by ketol-acid reductoisomerase: ilvC.
(9) (R)-2,3-Dihydroxy-3-methylpentanoate <=> (S)-3-Methyl-2-oxopentanoic acid. (R)-2,3-Dihydroxy-3-methylpentanoate <=> (S)-3-Methyl-2-oxopentanoic acid + H2O (R05070, EC 4.2.1.9). Catalysed by dihydroxy-acid dehydratase: ilvD.
(10) (S)-3-Methyl-2-oxopentanoic acid <=> L-Isoleucine. Reaction R02199.

Tetrahydrofolate biosynthesis, GTP => THF (module M00126, partly present):
(1) GTP <=> Formamidopyrimidine nucleoside triphosphate. Reaction R00428 (folE), as in step 1 of module M00988.
(2) Formamidopyrimidine nucleoside triphosphate <=> 2,5-Diaminopyrimidine nucleoside triphosphate. Reaction R05046 (folE), as in step 2 of module M00988.
(3) 2,5-Diaminopyrimidine nucleoside triphosphate <=> 2,5-Diamino-6-(5'-triphosphoryl-3',4'-trihydroxy-2'-oxopentyl)-amino-4-oxopyrimidine. Reaction R05048 (folE), as in step 3 of module M00988.
(4) 2,5-Diamino-6-(5'-triphosphoryl-3',4'-trihydroxy-2'-oxopentyl)-amino-4-oxopyrimidine <=> 7,8-Dihydroneopterin 3'-triphosphate. Reaction R04639 (folE), as in step 4 of module M00988.
(5) 7,8-Dihydroneopterin 3'-triphosphate <=> Dihydroneopterin phosphate. Reaction R04638.
(6) Dihydroneopterin phosphate <=> 7,8-Dihydroneopterin. Reaction R04621.
(7) 7,8-Dihydroneopterin <=> 6-(Hydroxymethyl)-7,8-dihydropterin. 7,8-Dihydroneopterin <=> Glycolaldehyde + 6-(Hydroxymethyl)-7,8-dihydropterin (R03504, EC 4.1.2.25). Catalysed by 7,8-dihydroneopterin aldolase/epimerase/oxygenase: folB (LQF76_09220).
(8) 6-(Hydroxymethyl)-7,8-dihydropterin <=> 6-Hydroxymethyl-7,8-dihydropterin diphosphate. ATP + 6-(Hydroxymethyl)-7,8-dihydropterin <=> AMP + 6-Hydroxymethyl-7,8-dihydropterin diphosphate (R03503, EC 2.7.6.3). Catalysed by 2-amino-4-hydroxy-6-hydroxymethyldihydropteridine diphosphokinase: folK (LQF76_06170).
(9) From the product of step 7: 6-(Hydroxymethyl)-7,8-dihydropterin <=> Dihydropteroate. 6-(Hydroxymethyl)-7,8-dihydropterin + 4-Aminobenzoate <=> Dihydropteroate + H2O (R03066, EC 2.5.1.15). Catalysed by dihydropteroate synthase: folP (LQF76_10900).
(10) From the product of step 8: 6-Hydroxymethyl-7,8-dihydropterin diphosphate <=> Dihydropteroate. 6-Hydroxymethyl-7,8-dihydropterin diphosphate + 4-Aminobenzoate <=> Diphosphate + Dihydropteroate (R03067, EC 2.5.1.15). Catalysed by dihydropteroate synthase: folP.
(11) Dihydropteroate <=> Dihydrofolate. ATP + Dihydropteroate + L-Glutamate <=> ADP + Orthophosphate + Dihydrofolate (R02237, EC 6.3.2.12, 6.3.2.17). Catalysed by dihydrofolate synthase / folylpolyglutamate synthase: LQF76_14895.
(12) Dihydrofolate <=> Tetrahydrofolate. Reaction R00936 or R00939.

Histidine biosynthesis, PRPP => histidine (module M00026, partly present):
(1) 5-Phospho-alpha-D-ribose 1-diphosphate <=> 1-(5-Phospho-D-ribosyl)-ATP. 1-(5-Phospho-D-ribosyl)-ATP + Diphosphate <=> ATP + 5-Phospho-alpha-D-ribose 1-diphosphate (R01071, EC 2.4.2.17). Catalysed by ATP phosphoribosyltransferase: hisG (LQF76_06720).
(2) 1-(5-Phospho-D-ribosyl)-ATP <=> Phosphoribosyl-AMP. 1-(5-Phospho-D-ribosyl)-ATP + H2O <=> Phosphoribosyl-AMP + Diphosphate (R04035, EC 3.6.1.31). Catalysed by phosphoribosyl-AMP cyclohydrolase / phosphoribosyl-ATP pyrophosphohydrolase: hisIE (LQF76_00485).
(3) Phosphoribosyl-AMP <=> 5-(5-Phospho-D-ribosylaminoformimino)-1-(5-phosphoribosyl)-imidazole-4-carboxamide. Phosphoribosyl-AMP + H2O <=> 5-(5-Phospho-D-ribosylaminoformimino)-1-(5-phosphoribosyl)-imidazole-4-carboxamide (R04037, EC 3.5.4.19). Catalysed by phosphoribosyl-AMP cyclohydrolase / phosphoribosyl-ATP pyrophosphohydrolase: hisIE.
(4) 5-(5-Phospho-D-ribosylaminoformimino)-1-(5-phosphoribosyl)-imidazole-4-carboxamide <=> N-(5'-Phospho-D-1'-ribulosylformimino)-5-amino-1-(5''-phospho-D-ribosyl)-4-imidazolecarboxamide (R04640, EC 5.3.1.16). Catalysed by phosphoribosylformimino-5-aminoimidazole carboxamide ribotide isomerase: hisA (LQF76_08800).
(5) N-(5'-Phospho-D-1'-ribulosylformimino)-5-amino-1-(5''-phospho-D-ribosyl)-4-imidazolecarboxamide <=> D-erythro-1-(Imidazol-4-yl)glycerol 3-phosphate. N-(5'-Phospho-D-1'-ribulosylformimino)-5-amino-1-(5''-phospho-D-ribosyl)-4-imidazolecarboxamide + L-Glutamine <=> D-erythro-1-(Imidazol-4-yl)glycerol 3-phosphate + 1-(5'-Phosphoribosyl)-5-amino-4-imidazolecarboxamide + L-Glutamate (R04558, EC 4.3.2.10). Catalysed by imidazole glycerol-phosphate synthase subunit HisF: hisF (LQF76_00365); imidazole glycerol-phosphate synthase subunit HisH: hisH (LQF76_01025).
(6) D-erythro-1-(Imidazol-4-yl)glycerol 3-phosphate <=> 3-(Imidazol-4-yl)-2-oxopropyl phosphate. D-erythro-1-(Imidazol-4-yl)glycerol 3-phosphate <=> 3-(Imidazol-4-yl)-2-oxopropyl phosphate + H2O (R03457, EC 4.2.1.19). Catalysed by imidazoleglycerol-phosphate dehydratase: hisB (LQF76_10555).
(7) 3-(Imidazol-4-yl)-2-oxopropyl phosphate <=> L-Histidinol phosphate. L-Histidinol phosphate + 2-Oxoglutarate <=> 3-(Imidazol-4-yl)-2-oxopropyl phosphate + L-Glutamate (R03243, EC 2.6.1.9). Catalysed by histidinol-phosphate aminotransferase: LQF76_09435.
(8) L-Histidinol phosphate <=> L-Histidinol. Reaction R03013.
(9) L-Histidinol <=> L-Histidinal. L-Histidinol + NAD+ <=> L-Histidinal + NADH + H+ (R03012, EC 1.1.1.23). Catalysed by histidinol dehydrogenase: hisD (LQF76_03475).
(10) L-Histidinal <=> L-Histidine. L-Histidinal + H2O + NAD+ <=> L-Histidine + NADH + H+ (R01163, EC 1.1.1.23). Catalysed by histidinol dehydrogenase: hisD.

Cobalamin biosynthesis, aerobic, uroporphyrinogen III => precorrin 2 => cobyrinate a,c-diamide (module M00925, partly present):
(1) Uroporphyrinogen III <=> Precorrin 2. Reaction R03194 (cobA), as in step 1 of module M00924.
(2) Precorrin 2 <=> Precorrin 3A. S-Adenosyl-L-methionine + Precorrin 2 <=> S-Adenosyl-L-homocysteine + Precorrin 3A + H+ (R03948, EC 2.1.1.130). Catalysed by precorrin-2/cobalt-factor-2 C20-methyltransferase: LQF76_00185.
(3) Precorrin 3A <=> Precorrin 3B. Reaction R05217.
(4) Precorrin 3B <=> Precorrin 4. S-Adenosyl-L-methionine + Precorrin 3B <=> S-Adenosyl-L-homocysteine + Precorrin 4 (R05180, EC 2.1.1.131). Catalysed by cobalt-precorrin 5A hydrolase / cobalt-factor III methyltransferase / precorrin-3B C17-methyltransferase: cobJ.
(5) Precorrin 4 <=> Precorrin 5. S-Adenosyl-L-methionine + Precorrin 4 <=> S-Adenosyl-L-homocysteine + Precorrin 5 (R05181, EC 2.1.1.133). Catalysed by precorrin-4/cobalt-precorrin-4 C11-methyltransferase: cobM.
(6) Precorrin 5 <=> Precorrin 6X. Reaction R05219.
(7) Precorrin 6X <=> Precorrin 6Y. Precorrin 6Y + NADP+ <=> Precorrin 6X + NADPH + H+ (R05150, EC 1.3.1.54). Catalysed by precorrin-6A/cobalt-precorrin-6A reductase: cobK.
(8) Precorrin 6Y <=> Precorrin 8X. 2 S-Adenosyl-L-methionine + Precorrin 6Y <=> 2 S-Adenosyl-L-homocysteine + Precorrin 8X + CO2 (R05149, EC 2.1.1.132). Catalysed by precorrin-6B C5,15-methyltransferase / cobalt-precorrin-6B C5,C15-methyltransferase: cbiE.
(9) Precorrin 8X <=> Hydrogenobyrinate (R05177, EC 5.4.99.61). Catalysed by precorrin-8X/cobalt-precorrin-8 methylmutase: LQF76_13570.
(10) Hydrogenobyrinate <=> Hydrogenobyrinate a,c diamide. Hydrogenobyrinate + 2 L-Glutamine + 2 ATP + 2 H2O <=> Hydrogenobyrinate a,c diamide + 2 Orthophosphate + 2 L-Glutamate + 2 ADP (R05224, EC 6.3.5.9). Catalysed by cobyrinic acid a,c-diamide synthase: LQF76_08550.
(11) Hydrogenobyrinate a,c diamide <=> Cob(II)yrinate a,c diamide. Hydrogenobyrinate a,c diamide + Cobalt ion + ATP + H2O <=> Cob(II)yrinate a,c diamide + Orthophosphate + ADP + H+ (R05227, EC 6.6.1.2). Catalysed by cobaltochelatase CobN: cobN (LQF76_15025).

Cobalamin biosynthesis, cobyrinate a,c-diamide => cobalamin (module M00122, partly present):
(1) Cob(II)yrinate a,c diamide <=> Adenosyl cobyrinate a,c diamide. 2 ATP + 2 Cob(II)yrinate a,c diamide + [Reduced NADPH---hemoprotein reductase] <=> 2 Triphosphate + 2 Adenosyl cobyrinate a,c diamide + [Oxidized NADPH---hemoprotein reductase] (R12184, EC 2.5.1.17). Catalysed by cob(I)alamin adenosyltransferase: LQF76_02860; cob(I)alamin adenosyltransferase: cobO (LQF76_04675), LQF76_10700.
(2) Adenosyl cobyrinate a,c diamide <=> Adenosyl cobyrinate hexaamide. Adenosyl cobyrinate a,c diamide + 4 L-Glutamine + 4 ATP + 4 H2O <=> Adenosyl cobyrinate hexaamide + 4 L-Glutamate + 4 Orthophosphate + 4 ADP (R05225, EC 6.3.5.10). Catalysed by adenosylcobyric acid synthase: cobQ (LQF76_14605).
(3) Adenosyl cobyrinate hexaamide <=> Adenosyl cobinamide. ATP + Adenosyl cobyrinate hexaamide + (R)-1-Aminopropan-2-ol <=> ADP + Orthophosphate + Adenosyl cobinamide (R07302, EC 6.3.1.10). Catalysed by adenosylcobinamide-phosphate synthase: cbiB (LQF76_09355).
(4) Adenosyl cobinamide <=> Adenosyl cobinamide phosphate. Adenosyl cobinamide + ATP <=> Adenosyl cobinamide phosphate + ADP (R05221, EC 2.7.1.156). Catalysed by adenosylcobinamide kinase / adenosylcobinamide-phosphate guanylyltransferase: cobU (LQF76_04280). Alternatively: Adenosyl cobinamide + GTP <=> Adenosyl cobinamide phosphate + GDP (R06558, EC 2.7.1.156). Catalysed by adenosylcobinamide kinase / adenosylcobinamide-phosphate guanylyltransferase: cobU.
Alternative to steps 3-4: Adenosyl cobyrinate hexaamide <=> Adenosyl cobinamide phosphate. Adenosyl cobyrinate hexaamide + D-1-Aminopropan-2-ol O-phosphate + ATP <=> Adenosyl cobinamide phosphate + ADP + Orthophosphate (R06529, EC 6.3.1.10). Catalysed by adenosylcobinamide-phosphate synthase: cbiB.
(5) Adenosyl cobinamide phosphate <=> Adenosine-GDP-cobinamide. Adenosyl cobinamide phosphate + GTP <=> Adenosine-GDP-cobinamide + Diphosphate (R05222, EC 2.7.7.62). Catalysed by adenosylcobinamide kinase / adenosylcobinamide-phosphate guanylyltransferase: cobU.
(6) New starting compound: Dimethylbenzimidazole <=> N1-(5-Phospho-alpha-D-ribosyl)-5,6-dimethylbenzimidazole. Reaction R04148.
(7) N1-(5-Phospho-alpha-D-ribosyl)-5,6-dimethylbenzimidazole <=> alpha-Ribazole. Reaction R04594.
(8) Adenosine-GDP-cobinamide + alpha-Ribazole <=> Cobamide coenzyme. Cobamide coenzyme + GMP <=> Adenosine-GDP-cobinamide + alpha-Ribazole (R05223, EC 2.7.8.26). Catalysed by adenosylcobinamide-GDP ribazoletransferase: cobS (LQF76_13750).
